reductive acetyl coenzyme A pathway I (homoacetogenic bacteria) in Bifidobacterium adolescentis ATCC 15703
Subsystem of Generated by homology with MetaCyc database (JunGeng/Microbiota-D3), a genome-scale metabolic model of Bifidobacterium adolescentis ATCC 15703. It holds 4 reactions and 3 genes.

1. formate--tetrahydrofolate ligase;formate:tetrahydrofolate ligase;formyltetrahydrofolate synthetase;formate:tetrahydropteroylpolyglutamate ligase;formate-tetrahydrofolate ligase (FORMATETHFLIG-RXN), EC 6.3.4.3
   ATP + formate + H4PteGlun <-> ADP + FORMYL-THF-GLU-N + phosphate  (system)
   Genes: BAD_RS00890 [WP_041777219.1]

2. methenyl tetrahydrofolate cyclohydrolase;methenyltetrahydrofolate cyclohydrolase;5,10-methenyltetrahydrofolate 5-hydrolase (decyclizing);5,10-methenyl-tetrahydropteroyl-[gamma-Glu] 5-hydrolase (decyclizing) (METHENYLTHFCYCLOHYDRO-RXN), EC 3.5.4.9
   5-10-METHENYL-THF-GLU-N + H2O <-> FORMYL-THF-GLU-N + H+  (system)
   Genes: BAD_RS03580 [WP_011743094.1]

3. 5,10-methylenetetrahydrofolate reductase;methylene tetrahydrofolate reductase (1.5.1.20-RXN), EC 1.5.1.20
   (-)CH2H4folate + NADH + H+ -> 5-METHYL-THF-GLU-N + NAD+  (system)
   Genes: metF [WP_011743158.1]

4. NADP-dependent methylene tetrahydrofolate dehydrogenase;NADP+-dependent methylenetetrahydrofolate dehydrogenase;NADP-dependent methylenetetrahydrofolate dehydrogenase;5,10-methylenetetrahydrofolate:NADP+ oxidoreductase (METHYLENETHFDEHYDROG-NADP-RXN), EC 1.5.1.5
   (-)CH2H4folate + NADP+ <-> 5-10-METHENYL-THF-GLU-N + NADPH  (system)
   Genes: BAD_RS03580 [WP_011743094.1]